MIT1002_union_SEED_model (C-CoMP-STC/GEM-mit1002): Reactions with no subsystem (part 3 of 4)
Organism: Alteromonas macleodii
643 reactions and 515 genes.

reaction | equation | compartment | EC | gene rule | PMID
S 3 Methyl 2 oxopentanoate dihydrolipoyllysine residue 2 methylpropanoyltransferase lipoyllysine 2 oxidoreductase decarboxylating acceptor 2 methylpropanoylating | H+ + Lipoamide + 3MOP -> CO2 + S-(2-Methylbutanoyl)-dihydrolipoamide-E | cytosol_0 | 1.2.4.4 | MIT1002_02012 or MIT1002_02013 | -
2-Oxoadipate:lipoamde 2-oxidoreductase(decarboxylating and | H+ + Lipoamide + 2-Oxoadipate -> CO2 + S-Glutaryldihydrolipoamide | cytosol_0 | 1.2.4.2 | MIT1002_01948 | -
4 methyl 2 oxopentanoate dihydrolipoyllysine residue 2 methylpropanoyltransferase lipoyllysine 2 oxidoreductase decarboxylating acceptor 2 methylpropanoylating | H+ + 4MOP + Lipoamide -> CO2 + S-(3-Methylbutanoyl)-dihydrolipoamide-E | cytosol_0 | 1.2.4.4 | MIT1002_02012 or MIT1002_02013 | -
protein dithiol NADP plus oxidoreductase | NADP + Protein dithiol <-> NADPH + H+ + Protein disulfide | cytosol_0 | 1.8.1.8 | MIT1002_03939 | -
protein dithiol NAD plus oxidoreductase | NAD + Protein dithiol <-> NADH + H+ + Protein disulfide | cytosol_0 | 1.8.1.8 | MIT1002_03939 | -
acyl-[acyl-carrier-protein]:NAD+ oxidoreductase | NAD + Acyl-[acyl-carrier protein] <-> NADH + H+ + trans-2,3-Dehydroacyl-[acyl-carrier protein] | cytosol_0 | 1.3.1.9 | MIT1002_03489 | -
Biotin synthase | S-Adenosyl-L-methionine + S + Dethiobiotin -> L-Methionine + H+ + BIOT + 5'-Deoxyadenosine | cytosol_0 | 2.8.1.6 | MIT1002_01379 | -
Biotin:apo-[propionyl-CoA:carbon-dioxide ligase (ADP-forming)] | ATP + BIOT + Apo-[propionyl-CoA-carboxylase (ATP-hydrolysing)] -> PPi + AMP + H+ + Holo-[propionyl-CoA-carboxylase (ATP-hydrolysing)] | cytosol_0 | 6.3.4.10 | MIT1002_03943 | -
Biotin apo acetyl CoA carbondioxide ligase ADP forming ligase AMP forming | ATP + BIOT + Apo-[acetyl-CoA carboxylase] -> PPi + AMP + H+ + Holo-[acetyl-CoA carboxylase] | cytosol_0 | 6.3.4.15 | MIT1002_03539 or MIT1002_01020 | -
FACOAL160(ISO) | ATP + CoA + fa6 -> PPi + AMP + fa6coa | cytosol_0 | 6.2.1.3 | MIT1002_02539 or MIT1002_00801 or MIT1002_02363 or MIT1002_02540 or MIT1002_02588 or MIT1002_00765 or MIT1002_03360 | -
isohexadecanoyl-lipoteichoic acid synthesis (n=24), linked, unsubstituted | 24 CDPglycerol + Diglucosyl-1,2 diisohexadecanoylglycerol <-> 24 CMP + 24 H+ + Isohexadecanoyllipoteichoic acid (n=24), linked, unsubstituted | cytosol_0 | 2.7.8.12 | MIT1002_00031 | -
cob(I)alamin adenosyltransferase | H2O + ATP + Cbl -> Phosphate + PPi + 2 H+ + Calomide | cytosol_0 | 2.5.1.17 | MIT1002_01644 | -
fatty-acid--CoA ligase (Iso-C15:0) | ATP + CoA + fa3 -> PPi + AMP + Iso-C15:0 CoA | cytosol_0 | 6.2.1.3 | MIT1002_02588 or MIT1002_00765 or MIT1002_02363 | -
carbamate hydro-lyase | H2O + Cyanate -> Carbamate | cytosol_0 | 4.2.1.104 | MIT1002_01527 | -
DNA replication | -> DNA replication | cytosol_0 | - | MIT1002_01924 or MIT1002_00002 or MIT1002_01433 or MIT1002_01922 or MIT1002_03665 or MIT1002_01434 or MIT1002_01855 or MIT1002_01705 or MIT1002_00004 or MIT1002_00734 or MIT1002_00191 or MIT1002_02193 or MIT1002_00153 or MIT1002_00772 or MIT1002_01018 or MIT1002_00001 or MIT1002_02654 or MIT1002_01739 or MIT1002_00773 | -
7-methyl-octanoyl-ACP:malonyl-[acyl-carrier-protein] C-acyltransferase (decarboxylating) | Malonyl-acyl-carrierprotein- + 7-methyl-octanoyl-ACP -> CO2 + ACP + 9-methyl-3-oxo-decanoyl-ACP | cytosol_0 | 2.3.1.0 | MIT1002_01735 or MIT1002_01731 | -
ATP:guanidinoethyyl-methyl-phosphate phosphotransferase | ATP + Guanidinoethyl methyl phosphate -> ADP + H+ + N'-Phosphoguanidinoethyl methyl phosphate | cytosol_0 | 2.7.3.7 | MIT1002_00872 | -
Sulfate adenyltransferase | H2O + ATP + GTP + Sulfate -> Phosphate + PPi + GDP + H+ + APS | cytosol_0 | - | MIT1002_01271 or MIT1002_01274 | -
6-methyl-octanoyl-ACP:malonyl-[acyl-carrier-protein] C-acyltransferase (decarboxylating) | Malonyl-acyl-carrierprotein- + 6-methyl-octanoyl-ACP -> CO2 + ACP + 8-methyl-3-oxo-decanoyl-ACP | cytosol_0 | 2.3.1.0 | MIT1002_01731 or MIT1002_01735 | -
O-Succinylbenzoyl-CoA 1,4-dihydroxy-2-naphthoate-lyase | Succinylbenzoyl-CoA -> CoA + 1-4-Dihydroxy-2-naphthoate | cytosol_0 | 4.1.3.36 | MIT1002_01665 | -
fatty-acid--CoA ligase (Iso-C17:0) | ATP + CoA + fa11 -> PPi + AMP + Iso-C17:0 CoA | cytosol_0 | 6.2.1.3 | MIT1002_02363 or MIT1002_00765 or MIT1002_02588 | -
Deoxylimonate A-ring-lactonohydrolase | H2O + Deoxylimonate <-> H+ + Deoxylimononic acid D-ring-lactone | cytosol_0 | 3.1.1.46 | MIT1002_03042 or MIT1002_01302 | -
13-methyl-tetra-decanoyl-ACP:malonyl-[acyl-carrier-protein] C-acyltransferase (decarboxylating) | Malonyl-acyl-carrierprotein- + 13-methyl-tetra-decanoyl-ACP -> CO2 + ACP + 15-methyl-3-oxo-hexa-decanoyl-ACP | cytosol_0 | 2.3.1.0 | MIT1002_01735 or MIT1002_01731 | -
rxn03463 | CMP-N-acetylneuraminate + GT1a <-> CMP + H+ + GQ1 | cytosol_0 | 2.4.99.8 | MIT1002_02692 | -
11-methyl-dodecanoyl-ACP:malonyl-[acyl-carrier-protein] C-acyltransferase (decarboxylating) | Malonyl-acyl-carrierprotein- + 11-methyl-dodecanoyl-ACP -> CO2 + ACP + 13-methyl-3-oxo-tetra-decanoyl-ACP | cytosol_0 | 2.3.1.0 | MIT1002_01731 or MIT1002_01735 | -
5 L glutamyl peptide Se Methylselenocysteine 5 glutamyltransferase | H+ + Se-Methylselenocysteine + (5-L-Glutamyl)-peptide <-> 5-L-Glutamyl-Se-methylselenocysteine + Peptide | cytosol_0 | 2.3.2.2 | MIT1002_00538 or MIT1002_00419 or MIT1002_02259 | -
5 L glutamyl peptide amino acid 5 glutamyltransferase | H+ + Amino acid + (5-L-Glutamyl)-peptide <-> Peptide + 5-L-Glutamyl amino acid | cytosol_0 | 2.3.2.2 | MIT1002_00419 | -
12-methyl-3-hydroxy-tetra-decanoyl-ACP hydro-lyase | 12-methyl-3-hydroxy-tetra-decanoyl-ACP <-> H2O + 12-methyl-trans-tetra-dec-2-enoyl-ACP | cytosol_0 | 4.2.1.0 | MIT1002_01014 | -
ATP:nucleoside-phosphate phosphotransferase | ATP + Nucleoside phosphate -> ADP + NDP | cytosol_0 | 2.7.4.4 | MIT1002_00106 | -
P1 P5 bis5 adenosylpentaphosphate nucleotidohydrolase ATP forming | H2O + Bis(5'-adenosyl) pentaphosphate <-> ATP + ADP | cytosol_0 | 3.6.1.61 | MIT1002_00779 | -
S-Adenosyl-L-methionine:tRNA (guanine-N1-)-methyltransferase | S-Adenosyl-L-methionine + tRNA guanine <-> S-Adenosyl-homocysteine + H+ + tRNA containing N1-methylguanine | cytosol_0 | - | MIT1002_01310 | -
S-Adenosyl-L-methionine:tRNA (guanosine-2'-O-)-methyltransferase | S-Adenosyl-L-methionine + tRNA guanine <-> S-Adenosyl-homocysteine + H+ + tRNA containing 2'-O-methylguanosine | cytosol_0 | 2.1.1.34 | MIT1002_00110 | -
S-Adenosyl-L-methionine:protein-L-glutamate O-methyltransferase | S-Adenosyl-L-methionine + Protein glutamate <-> S-Adenosyl-homocysteine + Protein glutamate methyl ester | cytosol_0 | 2.1.1.80 | MIT1002_01038 | -
S-Adenosyl-L-methionine:protein-L-isoaspartate O-methyltransferase | S-Adenosyl-L-methionine + Protein L-isoaspartate <-> S-Adenosyl-homocysteine + Protein L-isoaspartate methyl ester | cytosol_0 | 2.1.1.77 | MIT1002_00628 | -
S Adenosyl L methionine 2 3 carboxy 3 aminopropyl L histidine methyltransferase | S-Adenosyl-L-methionine + 2-(3-Carboxy-3-aminopropyl)-L-histidine <-> S-Adenosyl-homocysteine + H+ + 2-[3-Carboxy-3-(methylammonio)propyl]-L-histidine | cytosol_0 | 2.1.1.98 | MIT1002_02973 or MIT1002_02420 | -
S Adenosyl L methionine myelin basic protein arginine Nw methyltransferase | S-Adenosyl-L-methionine + [Myelin basic protein]-arginine <-> S-Adenosyl-homocysteine + H+ + [Myelin basic protein]-N(omega)-methylarginine | cytosol_0 | 2.1.1.126 | MIT1002_01114 or MIT1002_01113 | -
rxn06285 | S-Adenosyl-L-methionine + DNA adenine <-> S-Adenosyl-homocysteine + H+ + DNA 6-methylaminopurine | cytosol_0 | 2.1.1.72 | MIT1002_00445 or MIT1002_03394 or MIT1002_03212 | -
S-Adenosyl-L-methionine:tRNA (guanine-N7-)-methyltransferase | S-Adenosyl-L-methionine + tRNA guanine <-> S-Adenosyl-homocysteine + tRNA containing N7-methylguanine | cytosol_0 | 2.1.1.33 | MIT1002_03698 or MIT1002_00237 | -
S adenosyl L methionine E prop 1 ene 1 2 3 tricarboxylate 2 O methyltransferase | S-Adenosyl-L-methionine + trans-Aconitate <-> S-Adenosyl-homocysteine + (E)-3-(Methoxycarbonyl)pent-2-enedioate | cytosol_0 | 2.1.1.144 | MIT1002_04022 or MIT1002_00360 | -
Protein-L-glutamate-O4-methyl-ester acylhydrolase | H2O + Protein glutamate methyl ester <-> H+ + Methanol + Protein glutamate | cytosol_0 | 3.1.1.61 | MIT1002_04222 or MIT1002_01107 | -
methanol hydrogen peroxide oxidoreductase | H2O2 + Methanol <-> 2 H2O + Formaldehyde | cytosol_0 | 1.11.1.21, 1.11.1.6, 1.11.1.7 | MIT1002_03345 or MIT1002_00461 or MIT1002_02513 or MIT1002_03530 or MIT1002_02464 | -
formaldehyde:NAD+ oxidoreductase (mycothiol-formylating) | NAD + Formaldehyde + Mycothiol <-> NADH + H+ + S-Formylmycothiol | cytosol_0 | 1.2.1.-, 1.2.1.66 | MIT1002_02531 or MIT1002_01352 | -
2 dehydropantoate formaldehyde lyase 3 methyl 2 oxobutanoate forming | 2-Dehydropantoate <-> Formaldehyde + 3-Methyl-2-oxobutanoate | cytosol_0 | 2.1.2.11, 4.1.2.12 | MIT1002_03694 | -
beta-glucosidase (methyl-alpha-D-glucoside) | H2O + alpha-Methyl-D-glucoside <-> D-Glucose + Methanol | cytosol_0 | 3.2.1.21 | MIT1002_03842 or MIT1002_04101 | -
Lactose galactohydrolase | H2O + LACT <-> D-Glucose + Galactose | cytosol_0 | 3.2.1.108, 3.2.1.23 | MIT1002_00232 | -
D-Glucose-1-phosphate:D-glucose-1-phosphate 6-phosphotransferase | 2 H+ + 2 Glucose-1-phosphate <-> D-Glucose + D-glucose-1,6-biphosphate | cytosol_0 | 2.7.1.41 | MIT1002_02434 or MIT1002_03302 | -
D-glucose O-acetyltransferase | Acetyl-CoA + D-Glucose -> CoA + 6-Acetyl-D-glucose | cytosol_0 | 2.3.1.79 | MIT1002_01437 | -
D glucose aldose ketose isomerase | D-Glucose <-> D-Fructose | cytosol_0 | 5.3.1.5 | MIT1002_03298 or MIT1002_03081 | -
ATP:D-fructose 6-phosphotransferase | ATP + D-Fructose -> ADP + H+ + D-fructose-6-phosphate | cytosol_0 | 2.7.1.1, 2.7.1.4 | MIT1002_03770 | -
beta-glucosidase | H2O + beta-Methylglucoside <-> D-Glucose + Methanol | cytosol_0 | 3.2.1.21 | MIT1002_04101 or MIT1002_03842 | -
Cyanoglycoside glucohydrolase | H2O + Cyanoglycoside <-> D-Glucose + Cyanohydrin | cytosol_0 | 3.2.1.21 | MIT1002_04101 or MIT1002_03840 or MIT1002_03842 | -
Amylomaltase (maltohexaose) | Maltose + Maltohexaose <-> D-Glucose + Maltoheptaose | cytosol_0 | 2.4.1.25 | MIT1002_02400 | -
Maltodextrin phosphorylase (maltoheptaose) | Phosphate + Maltoheptaose <-> Glucose-1-phosphate + Maltohexaose | cytosol_0 | - | MIT1002_01535 | -
Maltodextrin phosphorylase (maltopentaose) | Phosphate + Maltopentaose <-> Glucose-1-phosphate + Maltotetraose | cytosol_0 | - | MIT1002_01535 | -
glycogen phosphorylase | Phosphate + branching glycogen <-> Glucose-1-phosphate + glycogen(n-1)branch | cytosol_0 | 2.4.1.1 | MIT1002_01535 | -
1 4 alpha glucan branching enzyme | Phosphate + Glycogen <-> Glucose-1-phosphate + glycogen(n-1) | cytosol_0 | - | MIT1002_01535 | -
Maltodextrin phosphorylase (maltohexaose) | Phosphate + Maltohexaose <-> Glucose-1-phosphate + Maltopentaose | cytosol_0 | - | MIT1002_01535 | -
glycogen synthase (ADPGlc) | ADPglucose + glycogen(n-1) <-> ADP + Glycogen | cytosol_0 | 2.4.1.21 | MIT1002_00235 | -
1,4-alpha-glucan branching enzyme | Amylose <-> Glycogen | cytosol_0 | 2.4.1.18 | MIT1002_01960 or MIT1002_02399 | -
1,4-alpha-glucan branching enzyme (glycogen -> bglycogen) | Glycogen <-> branching glycogen | cytosol_0 | 2.4.1.18 | MIT1002_01960 or MIT1002_02399 | -
Cyanohydrin ketone lyase | Cyanohydrin <-> HCN + Ketone | cytosol_0 | 4.1.2.10, 4.1.2.11, 4.1.2.46 | MIT1002_02433 | -
Mercaptoethanol:cyanide sulfurtransferase | HCN + Thioglycol <-> H+ + Ethanol + Thiocyanate | cytosol_0 | 2.8.1.2 | MIT1002_02146 | -
Secondary_alcohol:NAD+ oxidoreductase | NAD + Secondary alcohol <-> NADH + H+ + Ketone | cytosol_0 | 1.1.1.1 | MIT1002_01447 or MIT1002_02315 or MIT1002_00371 or MIT1002_03255 or MIT1002_00636 | -
Gal beta1 3GalNAc beta1 4Gal beta1 4Glc beta1 1Cer galactohydrolase | H2O + GA1 <-> Galactose + GA2 | cytosol_0 | 3.2.1.23 | MIT1002_00232 | -
aldose-1-epimerase | beta D-Galactose <-> Galactose | cytosol_0 | 5.1.3.3 | MIT1002_00187 | -
beta D Galactosyl 1 4 beta D glucosylceramide N acetylhexosaminohydrolase | H2O + GA2 <-> N-Acetyl-D-chondrosamine + LacCer | cytosol_0 | 3.2.1.52 | MIT1002_00540 or MIT1002_03840 or MIT1002_01643 | -
Trihexosylceramide N-acetylhexosaminohydrolase | N-Acetyl-D-chondrosamine + Trihexosylceramide <-> H2O + Globoside | cytosol_0 | 3.2.1.52 | MIT1002_00540 or MIT1002_03840 or MIT1002_01643 | -
Protein glutamine amidohydrolase | H2O + Protein glutamine <-> NH3 + Protein glutamate | cytosol_0 | 3.5.1.44 | MIT1002_00652 or MIT1002_00934 | -
8-methyl-3-hydroxy-decanoyl-ACP hydro-lyase | 8-methyl-3-hydroxy-decanoyl-ACP <-> H2O + 8-methyl-trans-dec-2-enoyl-ACP | cytosol_0 | 4.2.1.0 | MIT1002_01014 | -
NAD kinase (dCTP) | NAD + dCTP <-> NADP + H+ + dCDP | cytosol_0 | 2.7.1.23 | MIT1002_01445 | -
Methyltransferase | S-Adenosyl-L-methionine + Tetrahydropteroyltri-L-glutamate -> S-Adenosyl-homocysteine + H+ + 5-Methyltetrahydropteroyltri-L-glutamate | cytosol_0 | 2.1.1.- | MIT1002_02349 | -
diacylglycerol kinase (n-C14:1) | ATP + 1,2-Diacyl-sn-glycerol ditetradec-7-enoyl -> ADP + 1,2-ditetradec-7-enoyl-sn-glycerol 3-phosphate | cytosol_0 | 2.7.1.107 | MIT1002_01877 or MIT1002_02121 or MIT1002_00301 | -
NADH dehydrogenase (methylmenaquinone7 & no proton) | NADH + H+ + methylmenaquinone 7 <-> NAD + methymenaquinol 7 | cytosol_0 | 1.6.99.3 | MIT1002_03885 or MIT1002_01785 | -
UDP-N-acetylmuramate:L-alanyl-gamma-D-glutamyl-meso-diaminopimelate-D-alanine ligase | ATP + UDP-MurNAc + L-alanine-D-glutamate-meso-2,6-diaminoheptanedioate-D-alanine -> ADP + Phosphate + H+ + UDP-N-acetylmuramoyl-L-alanyl-D-gamma-glutamyl-meso-2,6-diaminopimelate-D-alanine | cytosol_0 | - | MIT1002_00168 | -
fatty-acid--CoA ligase (octadecynoate) | ATP + CoA + octadecynoate -> PPi + AMP + Octadecynoyl-CoA | cytosol_0 | 6.2.1.3 | MIT1002_02363 or MIT1002_02588 or MIT1002_00765 | -
5-methyl-3-hydroxy-hexanoyl-ACP hydro-lyase | 5-methyl-3-hydroxy-hexanoyl-ACP <-> H2O + 5-methyl-trans-hex-2-enoyl-ACP | cytosol_0 | 4.2.1.0 | MIT1002_01014 | -
Branched chain acyl CoA dehydrogenase | FADH2 + Tiglyl-CoA -> FAD + H+ + 2-Methylbutyryl-CoA | cytosol_0 | 1.3.99.12 | MIT1002_02885 or MIT1002_02317 or MIT1002_02919 or MIT1002_01978 or MIT1002_00722 or MIT1002_01669 or MIT1002_00086 or MIT1002_01752 or MIT1002_02276 | -
Peptidylproline cis-trans-isomerase | Peptidylproline (omega=180) <-> Peptidylproline (omega=0) | cytosol_0 | 5.2.1.8 | MIT1002_02761 or MIT1002_02725 or MIT1002_02755 or MIT1002_02501 or MIT1002_04007 or MIT1002_00783 or MIT1002_03490 or MIT1002_02740 or MIT1002_03923 or MIT1002_00688 | -
fatty-acid--CoA ligase (Iso-C17:1) | ATP + CoA + Fatty acid (Iso-C17:1) -> PPi + AMP + H+ + Iso-C17:1 CoA | cytosol_0 | 6.2.1.3 | MIT1002_00765 or MIT1002_02588 or MIT1002_02363 | -
decanoyl CoA hydrolase | H2O + Decanoyl-CoA -> CoA + H+ + Decanoate | cytosol_0 | 3.1.2.2 | MIT1002_01414 | -
UDPglucose:13-hydroxydocosanoate 13-beta-D-glucosyltransferase | UDP-glucose + 13-Hydroxydocosanoate <-> UDP + 13-beta-D-Glucosyloxydocosanoate | cytosol_0 | 2.4.1.158 | MIT1002_03971 | -
quinone reductase | NADPH + H+ + Menaquinone6 <-> NADP + Menaquinol6 | cytosol_0 | 1.6.5.2 | MIT1002_01209 or MIT1002_01564 or MIT1002_02214 | -
7-methyl-3-hydroxy-octanoyl-ACP hydro-lyase | 7-methyl-3-hydroxy-octanoyl-ACP <-> H2O + 7-methyl-trans-oct-2-enoyl-ACP | cytosol_0 | 4.2.1.0 | MIT1002_01014 | -
quinone reductase | NADH + H+ + 2-Demethylmenaquinone 8 -> NAD + 2-Demethylmenaquinol 8 | cytosol_0 | 1.6.5.2, 1.6.5.3 | MIT1002_01785 or MIT1002_01564 or MIT1002_02214 or MIT1002_01209 or MIT1002_03885 | -
phosphate monoester phosphohydrolase | H2O + Phosphate monoester -> Phosphate + Alcohol + H+ | cytosol_0 | 3.1.3.1, 3.1.3.2 | MIT1002_03607 or MIT1002_02829 | -
rxn03185 | CMP-N-acetylneuraminate + GD1a <-> CMP + H+ + GT1b | cytosol_0 | 2.4.99.8 | MIT1002_02692 | -
rxn02687 | NAD + (R)-Mandelate <-> NADH + H+ + Benzoylformate | cytosol_0 | 1.1.1.379, 1.2.1.- | MIT1002_02531 or MIT1002_01352 | -
fatty-acid--CoA ligase (Iso-C16:0) | ATP + CoA + fa6 -> PPi + AMP + Iso-C16:0 CoA | cytosol_0 | 6.2.1.3 | MIT1002_00765 or MIT1002_02588 or MIT1002_02363 | -
fatty-acid--CoA ligase (Iso-C16:1) | ATP + CoA + Fatty acid (Iso-C16:1) -> PPi + AMP + H+ + Iso-C16:1 CoA | cytosol_0 | 6.2.1.3 | MIT1002_00765 or MIT1002_02588 or MIT1002_02363 | -
4-methyl-pentanoyl-ACP:malonyl-[acyl-carrier-protein] C-acyltransferase (decarboxylating) | Malonyl-acyl-carrierprotein- + 4-methyl-pentanoyl-ACP -> CO2 + ACP + 6-methyl-3-oxo-heptanoyl-ACP | cytosol_0 | 2.3.1.0 | MIT1002_01731 or MIT1002_01735 | -
ATP sedoheptulose 1 phosphotransferase | ATP + Volemulose -> ADP + Sedoheptulose 1-phosphate | cytosol_0 | 2.7.1.3 | MIT1002_02227 | -
ATP L selenomethione S adenosyltransferase | H2O + ATP + Selenomethionine -> Phosphate + PPi + H+ + Se-Adenosylselenomethionine | cytosol_0 | 2.5.1.6 | MIT1002_00860 | -
NAD kinase (dTTP) | NAD + TTP -> NADP + H+ + dTDP | cytosol_0 | 2.7.1.23 | MIT1002_01445 | -
methionyl aminopeptidase | H2O + gly-pro-L -> Glycine + L-Proline | cytosol_0 | - | MIT1002_02028 or MIT1002_03285 or MIT1002_03197 or MIT1002_02454 or MIT1002_01002 or MIT1002_03688 | -
FACOAL150(anteiso) | ATP + CoA + fa4 -> PPi + AMP + fa4coa | cytosol_0 | 6.2.1.3 | MIT1002_02588 or MIT1002_00765 or MIT1002_03360 or MIT1002_02539 or MIT1002_00801 or MIT1002_02540 or MIT1002_02363 | -
murein D,D-carboxypeptidase (murein5p5p) (periplasm) | H2O + two linked disacharide pentapeptide murein units (uncrosslinked, middle of chain) <-> D-Alanine + two linked disacharide pentapeptide and tetrapeptide murein units (uncrosslinked, middle of chain) | cytosol_0 | 3.4.16.4 | MIT1002_01851 or MIT1002_03031 or MIT1002_01848 | -
murein D,D-carboxypeptidase (murein5p4p) (periplasm) | H2O + two linked disacharide pentapeptide and tetrapeptide murein units (uncrosslinked, middle of chain) <-> D-Alanine + two linked disacharide tetrapeptide murein units (uncrosslinked, middle of chain) | cytosol_0 | 3.4.16.4 | MIT1002_01848 or MIT1002_03031 or MIT1002_01904 or MIT1002_01544 or MIT1002_01851 | -
murein D,D-carboxypeptidase (murein5px4px4p) (periplasm) | H2O + three disacharide linked murein units (pentapeptide crosslinked tetrapeptide (A2pm->D-ala) tetrapeptide corsslinked tetrapeptide (A2pm->D-ala)) (middle of chain) <-> D-Alanine + three disacharide linked murein units (tetrapeptide crosslinked tetrapeptide (A2pm->D-ala) & tetrapeptide corsslinked tetrapeptide (A2pm->D-ala)) (middle of chain) | cytosol_0 | 3.4.16.4 | MIT1002_01848 or MIT1002_03031 or MIT1002_01851 | -
murein D,D-carboxypeptidase (murein5px4p) (periplasm) | H2O + two disacharide linked murein units, pentapeptide crosslinked tetrapeptide (A2pm->D-ala) (middle of chain) <-> D-Alanine + two disacharide linked murein units, tetrapeptide corsslinked tetrapeptide (A2pm->D-ala) (middle of chain) | cytosol_0 | 3.4.16.4 | MIT1002_01904 or MIT1002_01848 or MIT1002_03031 or MIT1002_01851 or MIT1002_01544 | -
murein D,D-carboxypeptidase (murein5p3p) (periplasm) | H2O + two linked disacharide pentapeptide and tripeptide murein units (uncrosslinked, middle of chain) <-> D-Alanine + two linked disacharide tetrapeptide and tripeptide murein units (uncrosslinked, middle of chain) | cytosol_0 | 3.4.16.4 | MIT1002_01851 or MIT1002_03031 or MIT1002_01848 | -
murein D,D-endopeptidase (murein4px4p) (periplasm) | H2O + two disacharide linked murein units, tetrapeptide corsslinked tetrapeptide (A2pm->D-ala) (middle of chain) <-> two linked disacharide tetrapeptide murein units (uncrosslinked, middle of chain) | cytosol_0 | - | MIT1002_01848 or MIT1002_01904 or MIT1002_01544 | -
murein D,D-endopeptidase (murein4px4px4p) (periplasm) | H2O + three disacharide linked murein units (tetrapeptide crosslinked tetrapeptide (A2pm->D-ala) & tetrapeptide corsslinked tetrapeptide (A2pm->D-ala)) (middle of chain) <-> three disacharide linked murein units (tetrapeptide crosslinked tetrapeptide (A2pm->D-ala), one uncrosslinked tetrapaptide) (middle of chain) | cytosol_0 | - | MIT1002_01544 or MIT1002_01904 or MIT1002_01848 | -
N-Acetyl-D-glucosamine(anhydrous)N-Acetylmuramyl-tetrapeptide beta -1,4-N-acetylglucosaminidase | H2O + N-Acetyl-D-glucosamine(anhydrous)N-Acetylmuramyl-tetrapeptide <-> N-Acetyl-D-glucosamine + 1,6-anhydrous-N-Acetylmuramyl-tetrapeptide | cytosol_0 | - | MIT1002_01643 or MIT1002_00540 | -
ATP:N-acetyl-D-glucosamine 1-phosphotransferase | ATP + N-Acetyl-D-glucosamine -> ADP + H+ + N-Acetyl-D-glucosamine1-phosphate | cytosol_0 | 2.7.1.162 | MIT1002_00059 | -
lactate oxidation | L-Lactate + Ubiquinone-8 -> Pyruvate + Ubiquinol-8 | cytosol_0 | 1.1.2.3 | MIT1002_03297 or MIT1002_03330 or MIT1002_03723 | -
6-methyl-heptanoyl-ACP:malonyl-[acyl-carrier-protein] C-acyltransferase (decarboxylating) | Malonyl-acyl-carrierprotein- + 6-methyl-heptanoyl-ACP -> CO2 + ACP + 8-methyl-3-oxo-nonanoyl-ACP | cytosol_0 | 2.3.1.0 | MIT1002_01735 or MIT1002_01731 | -
(1-Hydroxycyclohexan-1-yl)acetyl-CoA cyclohexanone-lyase | (1-Hydroxycyclohexan-1-yl)acetyl-CoA <-> Acetyl-CoA + H+ + Cyclohexanone | cytosol_0 | 4.1.3.35 | MIT1002_02099 | -
Acetyl-CoA:carbon-dioxide ligase (ADP-forming) | Acetyl-CoA + Carboxybiotin-carboxyl-carrier protein -> Malonyl-CoA + Holo-[carboxylase] | cytosol_0 | 6.4.1.2 | MIT1002_01019 or MIT1002_02528 | -
Malonyl-CoA:anthranilate N-malonyltransferase | Malonyl-CoA + Anthranilate -> CoA + N-Malonylanthranilate | cytosol_0 | 2.3.1.113 | MIT1002_01000 | -
biotin-carboxyl-carrier-protein:carbon-dioxide ligase (ADP-forming) | ATP + H2CO3 + Holo-[carboxylase] -> ADP + Phosphate + H+ + Carboxybiotin-carboxyl-carrier protein | cytosol_0 | 6.3.4.14 | MIT1002_03943 or MIT1002_03942 | -
Acetyl-CoA:maltose O-acetyltransferase | Acetyl-CoA + Maltose -> CoA + Acetyl-maltose | cytosol_0 | 2.3.1.79 | MIT1002_01437 or MIT1002_02846 | -
Acetyl-CoA:chloramphenicol O3-acetyltransferase | Acetyl-CoA + Chloramphenicol -> CoA + Chloramphenicol 3-acetate | cytosol_0 | 2.3.1.28 | MIT1002_01450 | -
3-ketoacyl-CoA thiolase | CoA + 3-Oxostearoyl-CoA <-> Acetyl-CoA + H+ + Palmitoyl-CoA | cytosol_0 | 2.3.1.16 | MIT1002_00574 or MIT1002_01751 or MIT1002_01286 | -
Hydrogen selenide:NADP+ oxidoreductase | 3 H2O + 4 NADP + Selenide <-> 4 NADPH + 2 H+ + Selenite | cytosol_0 | 1.8.1.2 | MIT1002_03380 or MIT1002_03379 | -
tRNA-uridine uracilmutase | tRNA uridine <-> tRNA pseudouridine | cytosol_0 | 5.4.99.12 | MIT1002_02529 | -
Biuret amidohydrolase | H2O + H+ + Biuret -> CO2 + NH3 + Urea | cytosol_0 | 3.5.1.84 | MIT1002_00020 | -
diacylglycerol kinase (n-C16:0) | ATP + 1,2-Diacyl-sn-glycerol dihexadecanoyl -> ADP + 1,2-dihexadecanoyl-sn-glycerol 3-phosphate | cytosol_0 | 2.7.1.107 | MIT1002_01877 or MIT1002_00301 or MIT1002_02121 | -
N-Methyl-2-oxoglutaramate methylamidohydrolase | H2O + N-Methyl-2-oxoglutaramate <-> 2-Oxoglutarate + Methanamine | cytosol_0 | 3.5.1.36 | MIT1002_01595 | -
rxn11732 | NAD + 2-Hydroxyglutarate <-> NADH + 2-Oxoglutarate + H+ | cytosol_0 | 1.1.1.95 | MIT1002_02993 | -
(S)-alpha-hydroxyglutarate dehydrogenase | NAD + (S)-2-Hydroxyglutarate <-> NADH + 2-Oxoglutarate + H+ | cytosol_0 | 1.1.1.399, 1.1.1.95 | MIT1002_02993 | -
N-Methylhexanamide amidohydrolase | H2O + N-Methylhexanamide <-> Methanamine + Hexanoate | cytosol_0 | 3.5.1.39 | MIT1002_00954 | -
di trans poly cis decaprenyl diphosphate isopentenyl diphosphate undecaprenylcistransferase | Isopentenyldiphosphate + all trans Decaprenyl diphosphate -> PPi + H+ + Bactoprenyl diphosphate | cytosol_0 | 2.5.1.-, 2.5.1.31 | MIT1002_01008 | -
(3R)-3-Hydroxyacyl-CoA hydro-lyase | (R)-3-Hydroxyacyl-CoA <-> H2O + cis-2,3-Dehydroacyl-CoA | cytosol_0 | 4.2.1.17 | MIT1002_01759 or MIT1002_02905 | -
quinone reductase | NADPH + H+ + 2-Demethylmenaquinone 8 -> NADP + 2-Demethylmenaquinol 8 | cytosol_0 | 1.6.5.2, 1.6.99.6 | MIT1002_01564 or MIT1002_02214 or MIT1002_01209 | -
isoheptadecanoyl-lipoteichoic acid synthesis (n=24), linked, unsubstituted | 24 CDPglycerol + Diglucosyl-1,2 diisoheptadecanoylglycerol <-> 24 CMP + 24 H+ + Isoheptadecanoyllipoteichoic acid (n=24), linked, unsubstituted | cytosol_0 | 2.7.8.12 | MIT1002_00031 | -
Undecaprenyl-diphospho-N-acetylmuramoyl-(N-acetylglucosamine)- | ATP + NH3 + Undecaprenyl-diphospho-N-acetylmuramoyl-(N-acetylglucosamine)-L-alanyl-D-glutamyl-L-lysyl-D-alanyl-D-alanine -> ADP + Phosphate + H+ + Undecaprenyl-diphospho-N-acetylmuramoyl-(N-acetylglucosamine)-L-alanyl-D-glutaminyl-L-lysyl-D-alanyl-D-alanine | cytosol_0 | 6.3.1.2 | MIT1002_03183 | -
primary_alcohol:NADP+ oxidoreductase | NADP + 1-Alcohol <-> NADPH + H+ + RCHO | cytosol_0 | 1.1.1.2, 1.1.1.71 | MIT1002_01507 | -
stearoyl-lipoteichoic acid synthesis (n=24), linked, unsubstituted | 24 CDPglycerol + Diglucosyl-1,2 distearoylglycerol <-> 24 CMP + 24 H+ + Stearoyllipoteichoic acid (n=24), linked, unsubstituted | cytosol_0 | 2.7.8.12 | MIT1002_00031 | -
1,6-anhydrous-N-Acetylmuramate kinase | H2O + ATP + 1,6-anhydrous-N-Acetylmuramate -> ADP + MurNAc 6-phosphate | cytosol_0 | - | MIT1002_01396 or MIT1002_03153 | -
NAD kinase (dATP) | NAD + dATP <-> NADP + H+ + dADP | cytosol_0 | 2.7.1.23 | MIT1002_01445 | -
guanylate kinase (GMP:dATP) | H+ + dATP + GMP <-> GDP + dADP | cytosol_0 | - | MIT1002_00106 | -
11-methyl-3-hydroxy-dodecanoyl-ACP hydro-lyase | 11-methyl-3-hydroxy-dodecanoyl-ACP <-> H2O + 11-methyl-trans-dodec-2-enoyl-ACP | cytosol_0 | 4.2.1.0 | MIT1002_01014 | -
rxn03282 | NAD + 5beta-Cholestane-3alpha,7alpha,26-triol <-> NADH + H+ + 3alpha,7alpha-Dihydroxy-5beta-cholestan-26-al | cytosol_0 | 1.1.1.1 | MIT1002_02315 or MIT1002_01447 or MIT1002_00371 or MIT1002_00636 or MIT1002_03255 | -
6-methyl-3-hydroxy-octanoyl-ACP hydro-lyase | 6-methyl-3-hydroxy-octanoyl-ACP <-> H2O + 6-methyl-trans-oct-2-enoyl-ACP | cytosol_0 | 4.2.1.0 | MIT1002_01014 | -
RNA transcription | -> RNA transcription | cytosol_0 | - | MIT1002_03585 or MIT1002_03733 or MIT1002_03732 or MIT1002_01770 or MIT1002_02713 or MIT1002_01310 or MIT1002_04132 or MIT1002_00733 | -
Cyclopentanol:NAD+ oxidoreductase | NAD + Cyclopentanol <-> NADH + H+ + Cyclopentanone | cytosol_0 | 1.1.1.163 | MIT1002_02748 or MIT1002_00723 | -
3-Phospho-D-erythronate hydro-lyase | 3-Phospho-D-erythronate <-> H2O + Phosphoenol-4-deoxy-3-tetrulosonate | cytosol_0 | 4.2.1.11 | MIT1002_00951 | -
NADH:quinone oxidoreductase | NADH + H+ + Chinone <-> NAD + Quinol | cytosol_0 | 1.6.5.2 | MIT1002_01209 or MIT1002_01564 or MIT1002_02214 | -
dihydroxy-acid dehydratase (2,3-dihydroxy-3-methylpentanoate) | 2,3-Dihydroxy-3-methylvalerate <-> H2O + (R)-2-Oxo-3-methylpentanoate | cytosol_0 | 4.2.1.9 | MIT1002_04041 | -
isoleucine dehydrogenase | H2O + NAD + L-Isoleucine <-> NADH + NH3 + H+ + (R)-2-Oxo-3-methylpentanoate | cytosol_0 | 1.4.1.9 | MIT1002_01151 | -
3-hydroxyacyl-CoA dehydratase (3-hydroxyoctadecanoyl-CoA) | (S)-3-Hydroxyoctadecanoyl-CoA <-> H2O + (2E)-Octadecenoyl-CoA | cytosol_0 | 4.2.1.17 | MIT1002_01759 or MIT1002_02905 | -
rxn02260 | ATP + CoA + H+ + Hydracrylic acid -> ADP + Phosphate + 3-Hydroxypropanoyl-CoA | cytosol_0 | 3.1.2.4, 6.2.1.- | MIT1002_01979 | -
8-methyl-decanoyl-ACP:malonyl-[acyl-carrier-protein] C-acyltransferase (decarboxylating) | Malonyl-acyl-carrierprotein- + 8-methyl-decanoyl-ACP -> CO2 + ACP + 10-methyl-3-oxo-dodecanoyl-ACP | cytosol_0 | 2.3.1.0 | MIT1002_01735 or MIT1002_01731 | -
purine nucleoside phosphate ribosyltransferase | Phosphate + Nebularine <-> Purine + Ribose 1-phosphate | cytosol_0 | 2.4.2.1 | MIT1002_01116 | -
rxn07059 | H2O + H+ + Amidines <-> NH3 + Amide | cytosol_0 | 3.5.3.12, 3.5.3.13, 3.5.3.5 | MIT1002_03760 | -
Ferrocytochrome-c:oxygen oxidoreductase | O2 + 4 H+ + 4 Cytochrome c2+ -> 2 H2O + 4 Cytochrome c3+ | cytosol_0 | 1.7.2.1, 1.9.3.1 | MIT1002_04035 or MIT1002_04034 or MIT1002_04032 or MIT1002_02129 or MIT1002_04151 | -
Ferrocytochrome-c:hydrogen-peroxide oxidoreductase | H2O2 + 2 H+ + 2 Cytochrome c2+ <-> 2 H2O + 2 Cytochrome c3+ | cytosol_0 | 1.11.1.5 | MIT1002_00927 | -
14-methyl-3-hydroxy-hexa-decanoyl-ACP hydro-lyase | 14-methyl-3-hydroxy-hexa-decanoyl-ACP <-> H2O + 14-methyl-trans-hexa-dec-2-enoyl-ACP | cytosol_0 | 4.2.1.0 | MIT1002_01014 | -
alpha-D-Hexose 1-phosphate 1,6-phosphomutase | alpha-D-Hexose 1-phosphate <-> alpha-D-Hexose 6-phosphate | cytosol_0 | 5.4.2.2 | MIT1002_01940 or MIT1002_01534 | -
aldehyde dehydrogenase (aminoacetaldehyde, NAD) | H2O + NAD + Aminoacetaldehyde -> NADH + Glycine + 2 H+ | cytosol_0 | - | MIT1002_00534 or MIT1002_03321 | -
rxn07053 | H2O + O2 + H+ + alpha-Amino acid -> NH3 + H2O2 + 2-Oxo acid | cytosol_0 | 1.4.3.1, 1.4.3.11, 1.4.3.2 | MIT1002_02971 | -
7-isopropyl-4-methyloxepan-2-one lactonohydrolase | H2O + 7-Isopropyl-4-methyloxepan-2-one <-> 6-Hydroxy-3,7-dimethyloctanoate | cytosol_0 | 3.1.1.83 | MIT1002_03726 | -
fatty-acid--CoA ligase (anteiso-C17:0) | ATP + CoA + fa12 -> PPi + AMP + Anteiso-C17:0 CoA | cytosol_0 | 6.2.1.3 | MIT1002_00765 or MIT1002_02588 or MIT1002_02363 | -
aminopeptidase | H2O + Ala-Leu -> L-Alanine + L-Leucine | cytosol_0 | 3.4.13.18 | MIT1002_03285 or MIT1002_02028 or MIT1002_01002 or MIT1002_03688 or MIT1002_03197 or MIT1002_02454 | -
3-oxoacyl-[acyl-carrier-protein] synthase (n-C12:1) | Malonyl-acyl-carrierprotein- + cis-dec-3-enoyl-[acyl-carrier protein] -> CO2 + ACP + 3-oxo-cis-dodec-5-enoyl-[acyl-carrier protein] | cytosol_0 | 2.3.1.41 | MIT1002_02538 | -
3-oxoacyl-[acyl-carrier-protein] reductase (n-C12:1) | NADPH + H+ + 3-oxo-cis-dodec-5-enoyl-[acyl-carrier protein] <-> NADP + (R)-3-hydroxy-cis-dodec-5-enoyl-[acyl-carrier protein] | cytosol_0 | 1.1.1.100 | MIT1002_01601 or MIT1002_02505 or MIT1002_01733 | -
3-hydroxyacyl-[acyl-carrier-protein] dehydratase (n-C12:1) | (R)-3-hydroxy-cis-dodec-5-enoyl-[acyl-carrier protein] <-> H2O + trans-3-cis-5-dodecenoyl-[acyl-carrier protein] | cytosol_0 | 4.2.1.61 | MIT1002_01014 | -
enoyl-[acyl-carrier-protein] reductase (NADH) (n-C12:1) | NADH + H+ + trans-3-cis-5-dodecenoyl-[acyl-carrier protein] <-> NAD + cis-dodec-5-enoyl-[acyl-carrier protein] | cytosol_0 | 1.3.1.9 | MIT1002_03489 | -
3-oxoacyl-[acyl-carrier-protein] synthase (n-C14:1) | Malonyl-acyl-carrierprotein- + cis-dodec-5-enoyl-[acyl-carrier protein] -> CO2 + ACP + 3-oxo-cis-myristol-7-eoyl-[acyl-carrier protein] | cytosol_0 | 2.3.1.41 | MIT1002_02538 | -
3-oxoacyl-[acyl-carrier-protein] reductase (n-C14:1) | NADPH + H+ + 3-oxo-cis-myristol-7-eoyl-[acyl-carrier protein] <-> NADP + (R)-3-hydroxy-cis-myristol-7-eoyl-[acyl-carrier protein] | cytosol_0 | 1.1.1.100 | MIT1002_01601 or MIT1002_01733 or MIT1002_02505 | -
3-hydroxyacyl-[acyl-carrier-protein] dehydratase (n-C14:1) | (R)-3-hydroxy-cis-myristol-7-eoyl-[acyl-carrier protein] <-> H2O + trans-3-cis-7-myristoleoyl-[acyl-carrier protein] | cytosol_0 | 4.2.1.61 | MIT1002_01014 | -
isotetradecanoyl-lipoteichoic acid synthesis (n=24), linked, unsubstituted | 24 CDPglycerol + Diglucosyl-1,2 diisotetradecanoylglycerol <-> 24 CMP + 24 H+ + Isotetradecanoyllipoteichoic acid (n=24), linked, unsubstituted | cytosol_0 | 2.7.8.12 | MIT1002_00031 | -
ATP:adenylylsulfate 3'-phosphotransferase | ATP + Adenylylselenate <-> ADP + H+ + 3'-Phosphoadenylylselenate | cytosol_0 | 2.7.1.25 | MIT1002_01273 | -
3',5'-Cyclic-nucleotide 5'-nucleotidohydrolase | H2O + 3',5'-Cyclic nucleotide <-> Nucleoside 5'-phosphate | cytosol_0 | 3.1.4.17 | MIT1002_00673 | -
GDPglucose:D-glucose-6-phosphate 1-alpha-D-glucosyltransferase | D-glucose-6-phosphate + GDP-glucose <-> GDP + Trehalose 6-phosphate | cytosol_0 | 2.4.1.36 | MIT1002_03756 | -
9-methyl-decanoyl-ACP:malonyl-[acyl-carrier-protein] C-acyltransferase (decarboxylating) | Malonyl-acyl-carrierprotein- + 9-methyl-decanoyl-ACP -> CO2 + ACP + 11-methyl-3-oxo-dodecanoyl-ACP | cytosol_0 | 2.3.1.0 | MIT1002_01731 or MIT1002_01735 | -